One subsystem of Lactobacillus ruminis DPC 6832 (Tjmoutinho/Lactobacillus), a genome-scale metabolic model of Ligilactobacillus ruminis DPC 6832: 8 reactions and 10 genes.
The model file names no subsystems; reactions are grouped by the subsystem or pathway that their identifiers have in BiGG, VMH, KEGG or MetaCyc, so a group may be only a fragment of its pathway.

- H2O + Glycerophosphocholine => H+ + Glycerol-3-phosphate + Choline in the cytosol. sn-Glycero-3-phosphocholine glycerophosphohydrolase (EC 3.1.4.2, 3.1.4.46), encoded by 1402208_._3_._peg_._1148 or 1402208_._3_._peg_._1342.
- NADP + Glycerol-3-phosphate <=> NADPH + H+ + Glycerone-phosphate in the cytosol. sn-Glycerol-3-phosphate:NADP+ 2-oxidoreductase (EC 1.1.1.94), encoded by 1402208_._3_._peg_._1888 or 1402208_._3_._peg_._1888.
- NAD + Glycerol-3-phosphate <=> NADH + H+ + Glycerone-phosphate in the cytosol. sn-Glycerol-3-phosphate:NAD+ 2-oxidoreductase (EC 1.1.1.8, 1.1.1.94), encoded by 1402208_._3_._peg_._1888 or 1402208_._3_._peg_._1888.
- Glycerone-phosphate + Acyl-CoA <=> CoA + Acylglycerone phosphate in the cytosol. Acyl-CoA:glycerone-phosphate O-acyltransferase (EC 2.3.1.42), encoded by 1402208_._3_._peg_._1328 or 1402208_._3_._peg_._188.
- CTP + Glycerol-3-phosphate <=> PPi + CDPglycerol in the cytosol. CTP:sn-glycerol-3-phosphate cytidylyltransferase (EC 2.7.7.39), encoded by 1402208_._3_._peg_._1032 or 1402208_._3_._peg_._1217 or 1402208_._3_._peg_._252.
- CTP + Phosphoethanolamine <=> PPi + CDPethanolamine in the cytosol. CTP:ethanolamine-phosphate cytidylyltransferase (EC 2.7.7.14), encoded by 1402208_._3_._peg_._1499.
- H2O + Glycerophosphoethanolamine => H+ + Glycerol-3-phosphate + Aminoethanol in the cytosol. sn-Glycero-3-phosphoethanolamine glycerophosphohydrolase (EC 3.1.4.2, 3.1.4.46), encoded by 1402208_._3_._peg_._1148 or 1402208_._3_._peg_._1342.
- Aminoethanol => NH3 + Acetaldehyde in the cytosol. ethanolamine ammonia-lyase (acetaldehyde-forming) (EC 4.3.1.7), encoded by 1402208_._3_._peg_._519.

Subsystem: Glycerophospholipid metabolism